Terpenoid backbone biosynthesis in Shewanella frigidimarina NCIMB 400
Subsystem of KBase model GCF_000014705.1, a genome-scale metabolic model of Shewanella frigidimarina NCIMB 400. It holds 12 reactions and 8 genes.
The model file names no subsystems; reactions are grouped by the subsystem or pathway that their identifiers have in BiGG, VMH, KEGG or MetaCyc, so a group may be only a fragment of its pathway.

1. dimethyallyl diphosphate:NADP+ oxidoreductase, EC 1.17.1.2
   NADPH + H+ + 1-Hydroxy-2-methyl-2-butenyl 4-diphosphate → H2O + NADP + DMAPP  (cytosol)
   Genes: ispH [SFRI_RS14930]

2. Dimethylallyl-diphosphate:isopentenyl-diphosphate, EC 2.5.1.1
   Isopentenyldiphosphate + DMAPP → PPi + H+ + Geranyldiphosphate  (cytosol)
   Genes: ispA [SFRI_RS14430] and ispB [SFRI_RS15955]

3. Geranyl-diphosphate:isopentenyl-diphosphate geranyltrans-transferase, EC 2.5.1.10
   Isopentenyldiphosphate + Geranyldiphosphate → PPi + H+ + Farnesyldiphosphate  (cytosol)
   Genes: ispA [SFRI_RS14430] and ispB [SFRI_RS15955]

4. trans,trans-Farnesyl-diphosphate:isopentenyl-diphosphate farnesyltranstransferase, EC 2.5.1.29
   Isopentenyldiphosphate + Farnesyldiphosphate → PPi + H+ + Geranylgeranyl diphosphate  (cytosol)
   Genes: ispB [SFRI_RS15955]

5. Undecaprenyl diphosphate synthase, EC 2.5.1.31
   8 Isopentenyldiphosphate + Farnesyldiphosphate ⇌ 8 PPi + 8 H+ + Bactoprenyl diphosphate  (cytosol)
   Genes: uppS [SFRI_RS06555]

6. 1-Deoxy-D-xylulose-5-phosphate isomeroreductase, EC 1.1.1.267
   NADP + 2-C-methyl-D-erythritol4-phosphate ⇌ NADPH + H+ + 1-deoxy-D-xylulose5-phosphate  (cytosol)
   Genes: ispC [SFRI_RS06565]

7. 1-hydroxy-2-methyl-2-(E)-butenyl 4-diphosphate reductase (dmpp), EC 1.17.1.2
   NADH + H+ + 1-Hydroxy-2-methyl-2-butenyl 4-diphosphate → H2O + NAD + DMAPP  (cytosol)
   Genes: ispH [SFRI_RS14930]

8. isopentenyl-diphosphate:NAD+ oxidoreductase, EC 1.17.1.2
   NADH + H+ + 1-Hydroxy-2-methyl-2-butenyl 4-diphosphate → H2O + NAD + Isopentenyldiphosphate  (cytosol)
   Genes: ispH [SFRI_RS14930]

9. CTP: 2-C-Methyl-D-erythritol 4-phosphate cytidylyltransferase, EC 2.7.7.60
   CTP + 2-C-methyl-D-erythritol4-phosphate ⇌ PPi + 4--cytidine5-diphospho-2-C-methyl-D-erythritol  (cytosol)
   Genes: ispD [SFRI_RS05420]

10. ATP:4-(Cytidine 5'-diphospho)-2-C-methyl-D-erythritol 2-phosphotransferase, EC 2.7.1.148
   ATP + 4--cytidine5-diphospho-2-C-methyl-D-erythritol ⇌ ADP + H+ + 2-phospho-4--cytidine5-diphospho-2-C-methyl-D-erythritol  (cytosol)
   Genes: ispE [SFRI_RS03745]

11. 2-Phospho-4-(cytidine 5'-diphospho)-2-C-methyl-D-erythritol CMP-lyase (cyclizing), EC 4.6.1.12
   2-phospho-4--cytidine5-diphospho-2-C-methyl-D-erythritol ⇌ CMP + 2-C-methyl-D-erythritol2-4-cyclodiphosphate  (cytosol)
   Genes: ispF [SFRI_RS05425]

12. isopentenyl-diphosphate:NAD(P)+ oxidoreductase, EC 1.17.1.2
   NADPH + H+ + 1-Hydroxy-2-methyl-2-butenyl 4-diphosphate → H2O + NADP + Isopentenyldiphosphate  (cytosol)
   Genes: ispH [SFRI_RS14930]